KBase model GCF_000195715.1: Tryptophan metabolism
Organism: Bordetella pertussis Tohama I
3 reactions and 3 genes.
The model file names no subsystems; reactions are grouped by the subsystem or pathway that their identifiers have in BiGG, VMH, KEGG or MetaCyc, so a group may be only a fragment of its pathway.

reaction | equation | compartment | EC | gene rule | PMID
3-Hydroxy-L-kynurenine hydrolase | H2O + 3-Hydroxy-L-kynurenine => L-Alanine + H+ + 3-Hydroxyanthranilate | cytosol | 3.7.1.3 | BP0553 | -
L-tryptophan:oxygen 2,3-oxidoreductase (decyclizing) | O2 + L-Tryptophan => N-Formylkynurenine | cytosol | 1.13.11.11, 1.13.11.52 | BP1233 | -
N-Formyl-L-kynurenine amidohydrolase | H2O + N-Formylkynurenine <=> Formate + H+ + L-Kynurenine | cytosol | 3.5.1.9 | BP1234 | -